GCA_013393365.1 (dienerlab/2026_strain_course): 8-amino-7-oxononanoate biosynthesis I
Organism: an organism or community that the file does not name
76 reactions and 6 genes.

- H+ + L-Alanine + Pimeloyl-CoA -> CO2 + CoA + 8-Amino-7-oxononanoate in the cytosol. 6-Carboxyhexanoyl-CoA:L-alanine C-carboxyhexanoyltransferase (decarboxylating) (EC 2.3.1.47), encoded by AP022321_1_820.
- H+ + NADH + (2E)-Dodecenoyl-[acp] -> NAD + Dodecanoyl-ACP in the cytosol. Dodecanoyl-[acyl-carrier protein]:malonyl-CoA C-acyltransferase(decarboxylating, oxoacyl- and enoyl-reducing) (EC 1.3.1.9), encoded by AP022321_1_1106 or AP022321_1_1113.
- H+ + Dodecanoyl-ACP + Malonyl-acyl-carrierprotein- -> CO2 + 3-oxotetradecanoyl-acp + ACP in the cytosol. dodecanoyl-[acyl-carrier-protein]:malonyl-[acyl-carrier-protein] C-acyltransferase (decarboxylating) (EC 2.3.1.179, 2.3.1.41), encoded by AP022321_1_1101 or AP022321_1_1107.
- NADP + HMA <-> H+ + NADPH + 3-oxotetradecanoyl-acp in the cytosol. (3R)-3-Hydroxytetradecanoyl-[acyl-carrier-protein]:NADP+ oxidoreductase (EC 1.1.1.100), encoded by AP022321_1_1104.
- (R)-3-Hydroxybutanoyl-[acyl-carrier protein] -> H2O + But-2-enoyl-[acyl-carrier protein] in the cytosol. (3R)-3-Hydroxybutanoyl-[acyl-carrier-protein] hydro-lyase (EC 4.2.1.59), no gene assigned.
- H+ + NADH + But-2-enoyl-[acyl-carrier protein] -> NAD + Butyryl-ACP in the cytosol. Butyryl-[acyl-carrier protein]:malonyl-CoA C-acyltransferase(decarboxylating, oxoacyl- and enoyl-reducing) (EC 1.3.1.9), encoded by AP022321_1_1106 or AP022321_1_1113.
- H+ + Butyryl-ACP + Malonyl-acyl-carrierprotein- -> CO2 + 3-Oxohexanoyl-[acp] + ACP in the cytosol. butyryl-[acyl-carrier protein]:malonyl-[acyl-carrier-protein] C-acyltransferase (decarboxylating) (EC 2.3.1.179, 2.3.1.41), encoded by AP022321_1_1101 or AP022321_1_1107.
- NADP + D-3-Hydroxyhexanoyl-[acp] <-> H+ + NADPH + 3-Oxohexanoyl-[acp] in the cytosol. (3R)-3-Hydroxyhexanoyl-[acyl-carrier-protein]:NADP+ oxidoreductase (EC 1.1.1.100), encoded by AP022321_1_1104.
- (R)-3-Hydroxyacyl-[acyl-carrier protein] <-> H2O + But-2-enoyl-[acyl-carrier protein] in the cytosol. 3-hydroxyacyl-[acyl-carrier-protein] dehydratase (n-C4:0) (EC 4.2.1.59), no gene assigned.
- D-3-Hydroxyhexanoyl-[acp] <-> H2O + (2E)-Hexenoyl-[acp] in the cytosol. (3R)-3-Hydroxybutanoyl-[acyl-carrier-protein] hydro-lyase (EC 4.2.1.59), no gene assigned.
- H+ + NADH + (2E)-Hexenoyl-[acp] -> NAD + Hexanoyl-ACP in the cytosol. Hexanoyl-[acyl-carrier protein]:malonyl-CoA C-acyltransferase(decarboxylating, oxoacyl- and enoyl-reducing) (EC 1.3.1.9), encoded by AP022321_1_1106 or AP022321_1_1113.
- H+ + Hexanoyl-ACP + Malonyl-acyl-carrierprotein- -> CO2 + 3-oxooctanoyl-acp + ACP in the cytosol. hexanoyl-[acyl-carrier protein]:malonyl-[acyl-carrier-protein] C-acyltransferase (decarboxylating) (EC 2.3.1.179, 2.3.1.41), encoded by AP022321_1_1101 or AP022321_1_1107.
- NADP + (R)-3-Hydroxyoctanoyl-[acyl-carrier protein] <-> H+ + NADPH + 3-oxooctanoyl-acp in the cytosol. (3R)-3-Hydroxyoctanoyl-[acyl-carrier-protein]:NADP+ oxidoreductase (EC 1.1.1.100), encoded by AP022321_1_1104.
- R-3-hydroxypalmitoyl-acyl-carrierprotein- <-> H2O + (2E)-Hexadecenoyl-[acp] in the cytosol. (3R)-3-Hydroxypalmitoyl-[acyl-carrier-protein] hydro-lyase (EC 4.2.1.59), no gene assigned.
- H+ + NADH + (2E)-Hexadecenoyl-[acp] -> NAD + hexadecanoyl-acp in the cytosol. Hexadecanoyl-[acyl-carrier protein]:malonyl-CoA C-acyltransferase(decarboxylating, oxoacyl- and enoyl-reducing) (EC 1.3.1.9), encoded by AP022321_1_1106 or AP022321_1_1113.
- H+ + NADH + (2E)-Hexadecenoyl-[acp] -> NAD + Palmitoyl-ACP in the cytosol. trans hexadecenoyl-[acp] reductase (EC 1.3.1.9), encoded by AP022321_1_1106 or AP022321_1_1113.
- H+ + Malonyl-acyl-carrierprotein- + Palmitoyl-ACP -> CO2 + ACP + 3-Oxooctadecanoyl-[acyl-carrier protein] in the cytosol. 3-oxoacyl-[acyl-carrier-protein] synthase (n-C18:0) (EC 2.3.1.179, 2.3.1.41), encoded by AP022321_1_1101.
- H+ + NADPH + 3-Oxooctadecanoyl-[acyl-carrier protein] <-> NADP + R-3-Hydroxyoctadecanoyl-acyl-carrierprotein- in the cytosol. 3-oxoacyl-[acyl-carrier-protein] reductase (n-C18:0) (EC 1.1.1.100), encoded by AP022321_1_1104.
- R-3-Hydroxyoctadecanoyl-acyl-carrierprotein- -> H2O + trans-octadec-2-enoyl-[acyl-carrier protein] in the cytosol. 3-hydroxyacyl-[acyl-carrier-protein] dehydratase (n-C18:0) (EC 4.2.1.59), no gene assigned.
- (R)-3-Hydroxyoctanoyl-[acyl-carrier protein] -> H2O + (2E)-Octenoyl-[acp] in the cytosol. (3R)-3-Hydroxybutanoyl-[acyl-carrier-protein] hydro-lyase (EC 4.2.1.59), no gene assigned.
- H+ + NADH + (2E)-Octenoyl-[acp] -> NAD + Octanoyl-ACP in the cytosol. Octanoyl-[acyl-carrier protein]:malonyl-CoA C-acyltransferase(decarboxylating, oxoacyl- and enoyl-reducing) (EC 1.3.1.9), encoded by AP022321_1_1106 or AP022321_1_1113.
- H+ + Octanoyl-ACP + Malonyl-acyl-carrierprotein- -> CO2 + 3-oxodecanoyl-acp + ACP in the cytosol. Octanoyl-[acyl-carrier protein]:malonyl-[acyl-carrier-protein] C-acyltransferase (decarboxylating) (EC 2.3.1.179, 2.3.1.41), encoded by AP022321_1_1101 or AP022321_1_1107.
- H+ + NADPH + 3-oxodecanoyl-acp -> NADP + (R)-3-Hydroxydecanoyl-[acyl-carrier protein] in the cytosol. (3R)-3-Hydroxydecanoyl-[acyl-carrier-protein]:NADP+ oxidoreductase (EC 1.1.1.100), encoded by AP022321_1_1104.
- (R)-3-Hydroxydecanoyl-[acyl-carrier protein] <-> H2O + (2E)-Decenoyl-[acp] in the cytosol. (3R)-3-Hydroxybutanoyl-[acyl-carrier-protein] hydro-lyase (EC 4.2.1.59), no gene assigned.
- H+ + NADH + (2E)-Decenoyl-[acp] -> NAD + Decanoyl-ACP in the cytosol. Decanoyl-[acyl-carrier protein]:malonyl-CoA C-acyltransferase(decarboxylating, oxoacyl- and enoyl-reducing) (EC 1.3.1.9), encoded by AP022321_1_1106 or AP022321_1_1113.
- H+ + Decanoyl-ACP + Malonyl-acyl-carrierprotein- -> CO2 + 3-oxododecanoyl-acp + ACP in the cytosol. Decanoyl-[acyl-carrier protein]:malonyl-[acyl-carrier-protein] C-acyltransferase (decarboxylating) (EC 2.3.1.179, 2.3.1.41), encoded by AP022321_1_1101 or AP022321_1_1107.
- NADP + D-3-Hydroxydodecanoyl-[acp] <-> H+ + NADPH + 3-oxododecanoyl-acp in the cytosol. (3R)-3-Hydroxydodecanoyl-[acyl-carrier-protein]:NADP+ oxidoreductase (EC 1.1.1.100), encoded by AP022321_1_1104.
- HMA <-> H2O + (2E)-Tetradecenoyl-[acp] in the cytosol. (3R)-3-Hydroxypalmitoyl-[acyl-carrier-protein] hydro-lyase (EC 4.2.1.59), no gene assigned.
- H+ + NADH + (2E)-Tetradecenoyl-[acp] -> NAD + Myristoyl-ACP in the cytosol. Tetradecanoyl-[acyl-carrier protein]:malonyl-CoA C-acyltransferase(decarboxylating, oxoacyl- and enoyl-reducing) (EC 1.3.1.9), encoded by AP022321_1_1106 or AP022321_1_1113.
- H+ + Myristoyl-ACP + Malonyl-acyl-carrierprotein- -> CO2 + 3-oxohexadecanoyl-acp + ACP in the cytosol. Tetradecanoyl-[acyl-carrier protein]:malonyl-[acyl-carrier-protein] C-acyltransferase (decarboxylating) (EC 2.3.1.179, 2.3.1.41), encoded by AP022321_1_1101 or AP022321_1_1107.
- NADP + R-3-hydroxypalmitoyl-acyl-carrierprotein- <-> H+ + NADPH + 3-oxohexadecanoyl-acp in the cytosol. (3R)-3-Hydroxypalmitoyl-[acyl-carrier-protein]:NADP+ oxidoreductase (EC 1.1.1.100), encoded by AP022321_1_1104.
- NADP + (R)-3-Hydroxybutanoyl-[acyl-carrier protein] <-> H+ + NADPH + Acetoacetyl-ACP in the cytosol. (3R)-3-Hydroxybutanoyl-[acyl-carrier protein]:NADP+ oxidoreductase (EC 1.1.1.100), encoded by AP022321_1_1104.
- H+ + Malonyl-acyl-carrierprotein- + Acetyl-ACP -> CO2 + Acetoacetyl-ACP + ACP in the cytosol. Acyl-[acyl-carrier-protein]:malonyl-[acyl-carrier-protein] C-acyltransferase (decarboxylating) (EC 2.3.1.179, 2.3.1.41), encoded by AP022321_1_1101 or AP022321_1_1107.
- H+ + NADPH + 4-methyl-3-oxo-hexanoyl-ACP <-> NADP + 4-methyl-3-hydroxy-hexanoyl-ACP in the cytosol. 4-methyl-3-oxo-hexanoyl-ACP:NADP+ oxidoreductase (EC 1.1.1.100), encoded by AP022321_1_1104.
- H+ + NADPH + 6-methyl-3-oxo-octanoyl-ACP <-> NADP + 6-methyl-3-hydroxy-octanoyl-ACP in the cytosol. 6-methyl-3-oxo-octanoyl-ACP:NADP+ oxidoreductase (EC 1.1.1.100), encoded by AP022321_1_1104.
- H+ + NADPH + 8-methyl-3-oxo-decanoyl-ACP <-> NADP + 8-methyl-3-hydroxy-decanoyl-ACP in the cytosol. 8-methyl-3-oxo-decanoyl-ACP:NADP+ oxidoreductase (EC 1.1.1.100), encoded by AP022321_1_1104.
- H+ + NADPH + 10-methyl-3-oxo-dodecanoyl-ACP <-> NADP + 10-methyl-3-hydroxy-dodecanoyl-ACP in the cytosol. 10-methyl-3-oxo-dodecanoyl-ACP:NADP+ oxidoreductase (EC 1.1.1.100), encoded by AP022321_1_1104.
- H+ + NADPH + 12-methyl-3-oxo-tetra-decanoyl-ACP <-> NADP + 12-methyl-3-hydroxy-tetra-decanoyl-ACP in the cytosol. 12-methyl-3-oxo-tetra-decanoyl-ACP:NADP+ oxidoreductase (EC 1.1.1.100), encoded by AP022321_1_1104.
- H+ + NADPH + 14-methyl-3-oxo-hexa-decanoyl-ACP <-> NADP + 14-methyl-3-hydroxy-hexa-decanoyl-ACP in the cytosol. 14-methyl-3-oxo-hexa-decanoyl-ACP:NADP+ oxidoreductase (EC 1.1.1.100), encoded by AP022321_1_1104.
- H+ + NADPH + 5-methyl-3-oxo-hexanoyl-ACP <-> NADP + 5-methyl-3-hydroxy-hexanoyl-ACP in the cytosol. 5-methyl-3-oxo-hexanoyl-ACP:NADP+ oxidoreductase (EC 1.1.1.100), encoded by AP022321_1_1104.
- H+ + NADPH + 7-methyl-3-oxo-octanoyl-ACP <-> NADP + 7-methyl-3-hydroxy-octanoyl-ACP in the cytosol. 7-methyl-3-oxo-octanoyl-ACP:NADP+ oxidoreductase (EC 1.1.1.100), encoded by AP022321_1_1104.
- H+ + NADPH + 9-methyl-3-oxo-decanoyl-ACP <-> NADP + 9-methyl-3-hydroxy-decanoyl-ACP in the cytosol. 9-methyl-3-oxo-decanoyl-ACP:NADP+ oxidoreductase (EC 1.1.1.100), encoded by AP022321_1_1104.
- H+ + NADPH + 11-methyl-3-oxo-dodecanoyl-ACP <-> NADP + 11-methyl-3-hydroxy-dodecanoyl-ACP in the cytosol. 11-methyl-3-oxo-dodecanoyl-ACP:NADP+ oxidoreductase (EC 1.1.1.100), encoded by AP022321_1_1104.
- H+ + NADPH + 13-methyl-3-oxo-tetra-decanoyl-ACP <-> NADP + 13-methyl-3-hydroxy-tetra-decanoyl-ACP in the cytosol. 13-methyl-3-oxo-tetra-decanoyl-ACP:NADP+ oxidoreductase (EC 1.1.1.100), encoded by AP022321_1_1104.
- H+ + NADPH + 15-methyl-3-oxo-hexa-decanoyl-ACP <-> NADP + 15-methyl-3-hydroxy-hexa-decanoyl-ACP in the cytosol. 15-methyl-3-oxo-hexa-decanoyl-ACP:NADP+ oxidoreductase (EC 1.1.1.100), encoded by AP022321_1_1104.
- H+ + NADPH + 4-methyl-3-oxo-pentanoyl-ACP <-> NADP + 4-methyl-3-hydroxy-pentanoyl-ACP in the cytosol. 4-methyl-3-oxo-pentanoyl-ACP:NADP+ oxidoreductase (EC 1.1.1.100), encoded by AP022321_1_1104.
- H+ + NADPH + 6-methyl-3-oxo-heptanoyl-ACP <-> NADP + 6-methyl-3-hydroxy-heptanoyl-ACP in the cytosol. 6-methyl-3-oxo-heptanoyl-ACP:NADP+ oxidoreductase (EC 1.1.1.100), encoded by AP022321_1_1104.
- H+ + NADPH + 8-methyl-3-oxo-nonanoyl-ACP <-> NADP + 8-methyl-3-hydroxy-nonanoyl-ACP in the cytosol. 8-methyl-3-oxo-nonanoyl-ACP:NADP+ oxidoreductase (EC 1.1.1.100), encoded by AP022321_1_1104.
- H+ + NADPH + 10-methyl-3-oxo-undecanoyl-ACP <-> NADP + 10-methyl-3-hydroxy-undecanoyl-ACP in the cytosol. 10-methyl-3-oxo-undecanoyl-ACP:NADP+ oxidoreductase (EC 1.1.1.100), encoded by AP022321_1_1104.
- H+ + NADPH + 12-methyl-3-oxo-tridecanoyl-ACP <-> NADP + 12-methyl-3-hydroxy-tridecanoyl-ACP in the cytosol. 12-methyl-3-oxo-tridecanoyl-ACP:NADP+ oxidoreductase (EC 1.1.1.100), encoded by AP022321_1_1104.
- H+ + NADPH + 14-methyl-3-oxo-pentadecanoyl-ACP <-> NADP + 14-methyl-3-hydroxy-pentadecanoyl-ACP in the cytosol. 14-methyl-3-oxo-pentadecanoyl-ACP:NADP+ oxidoreductase (EC 1.1.1.100), encoded by AP022321_1_1104.
- H+ + NADPH + 3-Oxooctodecanoyl-ACP <-> NADP + 3-Hydroxyoctodecanoyl-ACP in the cytosol. 3-Hydroxyoctodecanoyl-ACP:NADP+ oxidoreductase (EC 1.1.1.100), encoded by AP022321_1_1104.
- H+ + NADH + trans-2,3-Dehydroacyl-[acyl-carrier protein] -> NAD + Acyl-[acyl-carrier protein] in the cytosol. acyl-[acyl-carrier-protein]:NAD+ oxidoreductase (EC 1.3.1.9), encoded by AP022321_1_1106 or AP022321_1_1113.
- R-3-hydroxypalmitoyl-acyl-carrierprotein- <-> H2O + 2-Hexadecenoyl-[acyl-carrier protein] in the cytosol. (3R)-3-Hydroxypalmitoyl-[acyl-carrier protein] hydro-lyase (EC 4.2.1.59), no gene assigned.
- H+ + NADH + (2E)-Octadecenoyl-[acp] -> NAD + Stearoyl-[acyl-carrier protein] in the cytosol. rxn07579 (EC 1.3.1.9), encoded by AP022321_1_1106 or AP022321_1_1113.
- H+ + Malonyl-acyl-carrierprotein- + cis-dec-3-enoyl-[acyl-carrier protein] -> CO2 + ACP + 3-oxo-cis-dodec-5-enoyl-[acyl-carrier protein] in the cytosol. 3-oxoacyl-[acyl-carrier-protein] synthase (n-C12:1) (EC 2.3.1.179, 2.3.1.41), encoded by AP022321_1_1101.
- H+ + NADPH + 3-oxo-cis-dodec-5-enoyl-[acyl-carrier protein] <-> NADP + (R)-3-hydroxy-cis-dodec-5-enoyl-[acyl-carrier protein] in the cytosol. 3-oxoacyl-[acyl-carrier-protein] reductase (n-C12:1) (EC 1.1.1.100), encoded by AP022321_1_1104.
- (R)-3-hydroxy-cis-dodec-5-enoyl-[acyl-carrier protein] -> H2O + trans-3-cis-5-dodecenoyl-[acyl-carrier protein] in the cytosol. 3-hydroxyacyl-[acyl-carrier-protein] dehydratase (n-C12:1) (EC 4.2.1.59), no gene assigned.
- H+ + NADH + trans-3-cis-5-dodecenoyl-[acyl-carrier protein] <-> NAD + cis-dodec-5-enoyl-[acyl-carrier protein] in the cytosol. enoyl-[acyl-carrier-protein] reductase (NADH) (n-C12:1) (EC 1.3.1.9), encoded by AP022321_1_1106 or AP022321_1_1113.
- H+ + Malonyl-acyl-carrierprotein- + cis-dodec-5-enoyl-[acyl-carrier protein] -> CO2 + ACP + 3-oxo-cis-myristol-7-eoyl-[acyl-carrier protein] in the cytosol. 3-oxoacyl-[acyl-carrier-protein] synthase (n-C14:1) (EC 2.3.1.179, 2.3.1.41), encoded by AP022321_1_1101.
- H+ + NADPH + 3-oxo-cis-myristol-7-eoyl-[acyl-carrier protein] <-> NADP + (R)-3-hydroxy-cis-myristol-7-eoyl-[acyl-carrier protein] in the cytosol. 3-oxoacyl-[acyl-carrier-protein] reductase (n-C14:1) (EC 1.1.1.100), encoded by AP022321_1_1104.
- (R)-3-hydroxy-cis-myristol-7-eoyl-[acyl-carrier protein] -> H2O + trans-3-cis-7-myristoleoyl-[acyl-carrier protein] in the cytosol. 3-hydroxyacyl-[acyl-carrier-protein] dehydratase (n-C14:1) (EC 4.2.1.59), no gene assigned.
- H+ + NADH + trans-3-cis-7-myristoleoyl-[acyl-carrier protein] <-> NAD + Tetradecenoyl-ACP in the cytosol. enoyl-[acyl-carrier-protein] reductase (NADH) (n-C14:1) (EC 1.3.1.9), encoded by AP022321_1_1106 or AP022321_1_1113.
- H+ + Malonyl-acyl-carrierprotein- + Tetradecenoyl-ACP -> CO2 + ACP + 3-oxo-cis-palm-9-eoyl-[acyl-carrier protein] in the cytosol. 3-oxoacyl-[acyl-carrier-protein] synthase (n-C16:1) (EC 2.3.1.179, 2.3.1.41), encoded by AP022321_1_1101.
- H+ + NADPH + 3-oxo-cis-palm-9-eoyl-[acyl-carrier protein] <-> NADP + (R)-3-hydroxy-cis-palm-9-eoyl-[acyl-carrier protein] in the cytosol. 3-oxoacyl-[acyl-carrier-protein] reductase (n-C16:1) (EC 1.1.1.100), encoded by AP022321_1_1104.
- (R)-3-hydroxy-cis-palm-9-eoyl-[acyl-carrier protein] -> H2O + trans-3-cis-9-palmitoleoyl-[acyl-carrier protein] in the cytosol. 3-hydroxyacyl-[acyl-carrier-protein] dehydratase (n-C16:1) (EC 4.2.1.59), no gene assigned.
- H+ + NADH + trans-3-cis-9-palmitoleoyl-[acyl-carrier protein] <-> NAD + Hexadecenoyl-ACP in the cytosol. enoyl-[acyl-carrier-protein] reductase (NADH) (n-C16:1) (EC 1.3.1.9), encoded by AP022321_1_1106 or AP022321_1_1113.
- H+ + Malonyl-acyl-carrierprotein- + Hexadecenoyl-ACP -> CO2 + ACP + 3-oxo-cis-vacc-11-enoyl-[acyl-carrier protein] in the cytosol. 3-oxoacyl-[acyl-carrier-protein] synthase (n-C18:1) (EC 2.3.1.179, 2.3.1.41), encoded by AP022321_1_1101.
- H+ + NADPH + 3-oxo-cis-vacc-11-enoyl-[acyl-carrier protein] <-> NADP + (R)-3-hydroxy-cis-vacc-11-enoyl-[acyl-carrier protein] in the cytosol. 3-oxoacyl-[acyl-carrier-protein] reductase (n-C18:1) (EC 1.1.1.100), encoded by AP022321_1_1104.
- (R)-3-hydroxy-cis-vacc-11-enoyl-[acyl-carrier protein] -> H2O + trans-3-cis-11-vacceoyl-[acyl-carrier protein] in the cytosol. 3-hydroxyacyl-[acyl-carrier-protein] dehydratase (n-C18:1) (EC 4.2.1.59), no gene assigned.
- H+ + NADH + trans-3-cis-11-vacceoyl-[acyl-carrier protein] <-> NAD + Octadecenoyl-ACP in the cytosol. enoyl-[acyl-carrier-protein] reductase (NADH) (n-C18:1) (EC 1.3.1.9), encoded by AP022321_1_1106 or AP022321_1_1113.
- 12 H+ + 8 NADPH + 4 Malonyl-acyl-carrierprotein- + Iso-C6:0 ACP -> 4 H2O + 4 CO2 + 8 NADP + 4 ACP + Iso-C14:0 ACP in the cytosol. b-ketoacyl synthetase (Iso-C14:0) (EC 2.3.1.179, 2.3.1.41), encoded by AP022321_1_1101.
- 12 H+ + 8 NADPH + 4 Malonyl-acyl-carrierprotein- + Iso-C7:0 ACP -> 4 H2O + 4 CO2 + 8 NADP + 4 ACP + iso-C15:0 ACP in the cytosol. b-ketoacyl synthetase (Iso-C15:0) (EC 2.3.1.179, 2.3.1.41), encoded by AP022321_1_1101.
- 15 H+ + 10 NADPH + 5 Malonyl-acyl-carrierprotein- + Fatty Acid (n-C5:0 ACP) -> 5 H2O + 5 CO2 + 10 NADP + 5 ACP + pentadecanoyl-ACP (n-C15:0ACP) in the cytosol. b-ketoacyl synthetase (C15:0) (EC 2.3.1.179, 2.3.1.41), encoded by AP022321_1_1101.
- 15 H+ + 10 NADPH + 5 Malonyl-acyl-carrierprotein- + Iso-C6:0 ACP -> 5 H2O + 5 CO2 + 10 NADP + 5 ACP + Iso-C16:0 ACP in the cytosol. b-ketoacyl synthetase (Iso-C16:0) (EC 2.3.1.179, 2.3.1.41), encoded by AP022321_1_1101.
- 18 H+ + 12 NADPH + 6 Malonyl-acyl-carrierprotein- + Fatty Acid (n-C5:0 ACP) -> 6 H2O + 6 CO2 + 12 NADP + 6 ACP + heptadecanoyl-ACP (n-C17:0ACP) in the cytosol. b-ketoacyl synthetase (C17:0) (EC 2.3.1.179, 2.3.1.41), encoded by AP022321_1_1101.